One subsystem of Path2Models BMID000000141212, a genome-scale metabolic model of Listeria monocytogenes serotype 1/2a (strain 08-5923): 2 reactions and 2 genes.
The model assigns no subsystems; reactions are grouped by the KEGG pathway of their KEGG reaction, so a group may be only a fragment of its pathway. Arrows are two-way because the pipeline did not curate directions.

1. R07771, EC 2.7.7.63
   AMP + a [lipoyl-carrier protein] N6-lipoyl-L-lysine <=> lipoyl-AMP(1-) + apoprotein  (intracellular)
   Genes: LM5923_0799 or LM5923_0966
   KEGG R07771

2. ATP:lipoate adenylyltransferase, EC 2.7.7.63
   H(+) + lipoate + ATP <=> diphosphate(3-) + lipoyl-AMP(1-)  (intracellular)
   Genes: LM5923_0799 or LM5923_0966
   KEGG R07770

Subsystem: Lipoic acid metabolism